Fatty acid biosynthesis (even-chain) in Homo sapiens
Subsystem of ecModel_batch (SysBioChalmers/EnzymeConstrained_humanModels), a genome-scale metabolic model of Homo sapiens. It holds 46 reactions and 4 genes.

1. (arm) (arm_HMR_2152)
   acetyl-[ACP] + H+ + malonyl-[ACP] → pmet_HMR_2152  (cytosol)
   Genes: OXSM or FASN

2. (No1) (HMR_2152No1)
   pmet_HMR_2152 [cytosol] + 5.0413e-07 prot_Q9NWU1 [extracellular] → [ACP] [cytosol] + acetoacetyl-[ACP] [cytosol] + CO2 [cytosol]
   Genes: OXSM

3. (No1) (HMR_2153No1)
   acetoacetyl-[ACP] [cytosol] + H+ [cytosol] + NADPH [cytosol] + 8.0585e-07 prot_P49327 [extracellular] → (R)-3-hydroxybutanoyl-[ACP] [cytosol] + NADP+ [cytosol]
   Genes: FASN

4. (No1) (HMR_2154No1)
   (R)-3-hydroxybutanoyl-[ACP] [cytosol] + 6.6138e-11 prot_P49327 [extracellular] → but-2-enoyl-[ACP] [cytosol] + H2O [cytosol]
   Genes: FASN

5. (arm) (arm_HMR_2155)
   but-2-enoyl-[ACP] + H+ + NADPH → pmet_HMR_2155  (cytosol)
   Genes: MECR or FASN

6. (No1) (HMR_2155No1)
   0.0016244 prot_Q9BV79 [extracellular] + pmet_HMR_2155 [cytosol] → butyryl-[ACP] [cytosol] + NADP+ [cytosol]
   Genes: MECR

7. (arm) (arm_HMR_2156)
   butyryl-[ACP] + H+ + malonyl-[ACP] → pmet_HMR_2156  (cytosol)
   Genes: OXSM or FASN

8. (No1) (HMR_2156No1)
   5.0413e-07 prot_Q9NWU1 [extracellular] + pmet_HMR_2156 [cytosol] → [ACP] [cytosol] + 3-oxohexanoyl-[ACP] [cytosol] + CO2 [cytosol]
   Genes: OXSM

9. (No1) (HMR_2157No1)
   3-oxohexanoyl-[ACP] [cytosol] + H+ [cytosol] + NADPH [cytosol] + 8.0585e-07 prot_P49327 [extracellular] → D-3-hydroxyhexanoyl-[ACP] [cytosol] + NADP+ [cytosol]
   Genes: FASN

10. (No1) (HMR_2158No1)
   D-3-hydroxyhexanoyl-[ACP] [cytosol] + 6.6138e-11 prot_P49327 [extracellular] → (2E)-hexenoyl-[ACP] [cytosol] + H2O [cytosol]
   Genes: FASN

11. (No1) (HMR_2159No1)
   (2E)-hexenoyl-[ACP] [cytosol] + H+ [cytosol] + NADPH [cytosol] + 8.0585e-07 prot_P49327 [extracellular] → hexanoyl-[ACP] [cytosol] + NADP+ [cytosol]
   Genes: FASN

12. (arm) (arm_HMR_2160)
   H+ + hexanoyl-[ACP] + malonyl-[ACP] → pmet_HMR_2160  (cytosol)
   Genes: OXSM or FASN

13. (No1) (HMR_2160No1)
   5.0413e-07 prot_Q9NWU1 [extracellular] + pmet_HMR_2160 [cytosol] → [ACP] [cytosol] + 3-oxooctanoyl-[ACP] [cytosol] + CO2 [cytosol]
   Genes: OXSM

14. (No1) (HMR_2161No1)
   3-oxooctanoyl-[ACP] [cytosol] + H+ [cytosol] + NADPH [cytosol] + 8.0585e-07 prot_P49327 [extracellular] → (R)-3-hydroxyoctanoyl-[ACP] [cytosol] + NADP+ [cytosol]
   Genes: FASN

15. (No1) (HMR_2162No1)
   (R)-3-hydroxyoctanoyl-[ACP] [cytosol] + 6.6138e-11 prot_P49327 [extracellular] → (2E)-octenoyl-[ACP] [cytosol] + H2O [cytosol]
   Genes: FASN

16. (No1) (HMR_2163No1)
   (2E)-octenoyl-[ACP] [cytosol] + H+ [cytosol] + NADPH [cytosol] + 8.0585e-07 prot_P49327 [extracellular] → NADP+ [cytosol] + octanoyl-[ACP] [cytosol]
   Genes: FASN

17. (arm) (arm_HMR_2164)
   H+ + malonyl-[ACP] + octanoyl-[ACP] → pmet_HMR_2164  (cytosol)
   Genes: OXSM or FASN

18. (No1) (HMR_2164No1)
   5.0413e-07 prot_Q9NWU1 [extracellular] + pmet_HMR_2164 [cytosol] → [ACP] [cytosol] + 3-oxodecanoyl-[ACP] [cytosol] + CO2 [cytosol]
   Genes: OXSM

19. (No1) (HMR_2165No1)
   3-oxodecanoyl-[ACP] [cytosol] + H+ [cytosol] + NADPH [cytosol] + 8.0585e-07 prot_P49327 [extracellular] → (R)-3-hydroxydecanoyl-[ACP] [cytosol] + NADP+ [cytosol]
   Genes: FASN

20. (No1) (HMR_2166No1)
   (R)-3-hydroxydecanoyl-[ACP] [cytosol] + 6.6138e-11 prot_P49327 [extracellular] → (2E)-decenoyl-[ACP] [cytosol] + H2O [cytosol]
   Genes: FASN

21. (No1) (HMR_2167No1)
   (2E)-decenoyl-[ACP] [cytosol] + H+ [cytosol] + NADPH [cytosol] + 8.0585e-07 prot_P49327 [extracellular] → decanoyl-[ACP] [cytosol] + NADP+ [cytosol]
   Genes: FASN

22. (arm) (arm_HMR_2168)
   decanoyl-[ACP] + H+ + malonyl-[ACP] → pmet_HMR_2168  (cytosol)
   Genes: OXSM or FASN

23. (No1) (HMR_2168No1)
   5.0413e-07 prot_Q9NWU1 [extracellular] + pmet_HMR_2168 [cytosol] → [ACP] [cytosol] + 3-oxododecanoyl-[ACP] [cytosol] + CO2 [cytosol]
   Genes: OXSM

24. (No1) (HMR_2169No1)
   3-oxododecanoyl-[ACP] [cytosol] + H+ [cytosol] + NADPH [cytosol] + 8.0585e-07 prot_P49327 [extracellular] → D-3-hydroxydodecanoyl-[ACP] [cytosol] + NADP+ [cytosol]
   Genes: FASN

25. (No1) (HMR_2170No1)
   D-3-hydroxydodecanoyl-[ACP] [cytosol] + 6.6138e-11 prot_P49327 [extracellular] → (2E)-dodecenoyl-[ACP] [cytosol] + H2O [cytosol]
   Genes: FASN

26. (No1) (HMR_2171No1)
   (2E)-dodecenoyl-[ACP] [cytosol] + H+ [cytosol] + NADPH [cytosol] + 8.0585e-07 prot_P49327 [extracellular] → dodecanoyl-[ACP] [cytosol] + NADP+ [cytosol]
   Genes: FASN

27. (arm) (arm_HMR_2173)
   dodecanoyl-[ACP] + H+ + malonyl-[ACP] → pmet_HMR_2173  (cytosol)
   Genes: OXSM or FASN

28. (No1) (HMR_2173No1)
   5.0413e-07 prot_Q9NWU1 [extracellular] + pmet_HMR_2173 [cytosol] → [ACP] [cytosol] + 3-oxotetradecanoyl-[ACP] [cytosol] + CO2 [cytosol]
   Genes: OXSM

29. (No1) (HMR_2174No1)
   3-oxotetradecanoyl-[ACP] [cytosol] + H+ [cytosol] + NADPH [cytosol] + 8.0585e-07 prot_P49327 [extracellular] → HMA [cytosol] + NADP+ [cytosol]
   Genes: FASN

30. (No1) (HMR_2175No1)
   HMA [cytosol] + 6.6138e-11 prot_P49327 [extracellular] → (2E)-tetradecenoyl-[ACP] [cytosol] + H2O [cytosol]
   Genes: FASN

31. (No1) (HMR_2176No1)
   (2E)-tetradecenoyl-[ACP] [cytosol] + H+ [cytosol] + NADPH [cytosol] + 8.0585e-07 prot_P49327 [extracellular] → NADP+ [cytosol] + tetradecanoyl-[ACP] [cytosol]
   Genes: FASN

32. (arm) (arm_HMR_2178)
   H+ + malonyl-[ACP] + tetradecanoyl-[ACP] → pmet_HMR_2178  (cytosol)
   Genes: OXSM or FASN

33. (No1) (HMR_2178No1)
   5.0413e-07 prot_Q9NWU1 [extracellular] + pmet_HMR_2178 [cytosol] → [ACP] [cytosol] + 3-oxohexadecanoyl-[ACP] [cytosol] + CO2 [cytosol]
   Genes: OXSM

34. (No1) (HMR_2179No1)
   3-oxohexadecanoyl-[ACP] [cytosol] + H+ [cytosol] + NADPH [cytosol] + 8.0585e-07 prot_P49327 [extracellular] → (R)-3-hydroxypalmitoyl-[ACP] [cytosol] + NADP+ [cytosol]
   Genes: FASN

35. (No1) (HMR_2180No1)
   (R)-3-hydroxypalmitoyl-[ACP] [cytosol] + 6.6138e-11 prot_P49327 [extracellular] → (2E)-hexadecenoyl-[ACP] [cytosol] + H2O [cytosol]
   Genes: FASN

36. (No1) (HMR_2181No1)
   (2E)-hexadecenoyl-[ACP] [cytosol] + H+ [cytosol] + NADPH [cytosol] + 8.0585e-07 prot_P49327 [extracellular] → hexadecanoyl-[ACP] [cytosol] + NADP+ [cytosol]
   Genes: FASN

37. (No2) (HMR_2178No2)
   6.6138e-11 prot_P49327 [extracellular] + pmet_HMR_2178 [cytosol] → [ACP] [cytosol] + 3-oxohexadecanoyl-[ACP] [cytosol] + CO2 [cytosol]
   Genes: FASN

38. (No2) (HMR_2173No2)
   6.6138e-11 prot_P49327 [extracellular] + pmet_HMR_2173 [cytosol] → [ACP] [cytosol] + 3-oxotetradecanoyl-[ACP] [cytosol] + CO2 [cytosol]
   Genes: FASN

39. (No2) (HMR_2168No2)
   6.6138e-11 prot_P49327 [extracellular] + pmet_HMR_2168 [cytosol] → [ACP] [cytosol] + 3-oxododecanoyl-[ACP] [cytosol] + CO2 [cytosol]
   Genes: FASN

40. (No2) (HMR_2164No2)
   6.6138e-11 prot_P49327 [extracellular] + pmet_HMR_2164 [cytosol] → [ACP] [cytosol] + 3-oxodecanoyl-[ACP] [cytosol] + CO2 [cytosol]
   Genes: FASN

41. (No2) (HMR_2160No2)
   6.6138e-11 prot_P49327 [extracellular] + pmet_HMR_2160 [cytosol] → [ACP] [cytosol] + 3-oxooctanoyl-[ACP] [cytosol] + CO2 [cytosol]
   Genes: FASN

42. (No2) (HMR_2156No2)
   6.6138e-11 prot_P49327 [extracellular] + pmet_HMR_2156 [cytosol] → [ACP] [cytosol] + 3-oxohexanoyl-[ACP] [cytosol] + CO2 [cytosol]
   Genes: FASN

43. (No2) (HMR_2155No2)
   8.0585e-07 prot_P49327 [extracellular] + pmet_HMR_2155 [cytosol] → butyryl-[ACP] [cytosol] + NADP+ [cytosol]
   Genes: FASN

44. (No2) (HMR_2152No2)
   pmet_HMR_2152 [cytosol] + 6.6138e-11 prot_P49327 [extracellular] → [ACP] [cytosol] + acetoacetyl-[ACP] [cytosol] + CO2 [cytosol]
   Genes: FASN

45. (No1) (HMR_4156No1)
   acetyl-CoA [cytosol] + ATP [cytosol] + HCO3- [cytosol] + 2.354e-05 prot_O00763 [extracellular] → ADP [cytosol] + H+ [cytosol] + malonyl-CoA [cytosol] + Pi [cytosol]
   Genes: ACACB

46. (No1) (HMR_4295No1)
   acetyl-CoA [mitochondria] + ATP [mitochondria] + HCO3- [mitochondria] + 2.354e-05 prot_O00763 [extracellular] → ADP [mitochondria] + H+ [mitochondria] + malonyl-CoA [mitochondria] + Pi [mitochondria]
   Genes: ACACB